Vitamin B6 metabolism in Gardnerella vaginalis
Subsystem of panGardnerella_vaginalis (korem-lab/pymgpipe), a genome-scale metabolic model of Gardnerella vaginalis. It holds 3 reactions.

1. 4-Hydroxy-L-threonine synthase, EC 4.2.3, 4.2.3.1
   H2O + O-Phospho-4-hydroxy-L-threonine -> 4-Hydroxy-L-threonine + phosphate  (cytosol)

2. Erythrose 4-phosphate dehydrogenase, EC 1.2.1.72
   D-Erythrose 4-phosphate + H2O + NAD+ <-> 4-Phospho-D-erythronate + 2 H+ + NADH  (cytosol)

3. Pyridoxine biosynthesis glutamine amidotransferase
   Glyceraldehyde 3-phosphate + L-glutamine + D-ribulose 5-phosphate(2-) -> L-glutamate + 3 H2O + H+ + phosphate + Pyridoxal 5-phosphate  (cytosol)